AGORA2 Lactobacillus ruminis ATCC 25644: Transport, extracellular
Organism: Lactobacillus ruminis ATCC 25644
123 reactions and 116 genes.
Reactions are grouped by the subsystem they have in other AGORA2 strains.

1. 4-aminobenzoic acid transport via proton symport
   4-Aminobenzoate [extracellular] + H+ [extracellular] -> 4-Aminobenzoate [cytoplasm] + H+ [cytoplasm]

2. Acetaldehyde Reversible Transport
   Acetaldehyde [extracellular] <-> Acetaldehyde [cytoplasm]
   MetaNetX MNXR95212

3. acetate transporter
   Acetate [extracellular] <-> Acetate [cytoplasm]

4. adenine transport in via proton symport
   Adenine [extracellular] + H+ [extracellular] -> Adenine [cytoplasm] + H+ [cytoplasm]

5. L-alanyl-L-aspartate transport via ABC system
   L-alanyl-L-aspartate [extracellular] + ATP [cytoplasm] + H2O [cytoplasm] -> ADP [cytoplasm] + L-alanyl-L-aspartate [cytoplasm] + H+ [cytoplasm] + phosphate [cytoplasm]
   Genes: 525362.3.peg.1097 or 525362.3.peg.1199 or (525362.3.peg.222 and 525362.3.peg.223 and 525362.3.peg.225 and 525362.3.peg.226) or 525362.3.peg.296 or (525362.3.peg.432 and 525362.3.peg.434) or 525362.3.peg.627 or (525362.3.peg.638 and 525362.3.peg.640 and 525362.3.peg.641 and 525362.3.peg.642)
   MetaNetX MNXR66728

6. L-alanyl-L-glutamine transport via ABC system
   L-alanyl-L-glutamine [extracellular] + ATP [cytoplasm] + H2O [cytoplasm] -> ADP [cytoplasm] + L-alanyl-L-glutamine [cytoplasm] + H+ [cytoplasm] + phosphate [cytoplasm]
   Genes: 525362.3.peg.1097 or 525362.3.peg.1199 or (525362.3.peg.222 and 525362.3.peg.223 and 525362.3.peg.225 and 525362.3.peg.226) or 525362.3.peg.296 or (525362.3.peg.432 and 525362.3.peg.434) or 525362.3.peg.627 or (525362.3.peg.638 and 525362.3.peg.640 and 525362.3.peg.641 and 525362.3.peg.642)
   MetaNetX MNXR66733

7. L-alanyl-L-glutamate transport via ABC system
   L-alanyl-L-glutamate [extracellular] + ATP [cytoplasm] + H2O [cytoplasm] -> ADP [cytoplasm] + L-alanyl-L-glutamate [cytoplasm] + H+ [cytoplasm] + phosphate [cytoplasm]
   Genes: 525362.3.peg.1097 or 525362.3.peg.1199 or (525362.3.peg.222 and 525362.3.peg.223 and 525362.3.peg.225 and 525362.3.peg.226) or 525362.3.peg.296 or (525362.3.peg.432 and 525362.3.peg.434) or 525362.3.peg.627 or (525362.3.peg.638 and 525362.3.peg.640 and 525362.3.peg.641 and 525362.3.peg.642)
   MetaNetX MNXR27782

8. L-alanylglycine transport via ABC system
   L-alanylglycine [extracellular] + ATP [cytoplasm] + H2O [cytoplasm] -> ADP [cytoplasm] + L-alanylglycine [cytoplasm] + H+ [cytoplasm] + phosphate [cytoplasm]
   Genes: 525362.3.peg.1097 or 525362.3.peg.1199 or (525362.3.peg.222 and 525362.3.peg.223 and 525362.3.peg.225 and 525362.3.peg.226) or 525362.3.peg.296 or (525362.3.peg.432 and 525362.3.peg.434) or 525362.3.peg.627 or (525362.3.peg.638 and 525362.3.peg.640 and 525362.3.peg.641 and 525362.3.peg.642)
   MetaNetX MNXR66734

9. L-alanyl-L-histidine transport via ABC system
   L-alanyl-L-histidine [extracellular] + ATP [cytoplasm] + H2O [cytoplasm] -> ADP [cytoplasm] + L-alanyl-L-histidine [cytoplasm] + H+ [cytoplasm] + phosphate [cytoplasm]
   Genes: 525362.3.peg.1097 or 525362.3.peg.1199 or (525362.3.peg.222 and 525362.3.peg.223 and 525362.3.peg.225 and 525362.3.peg.226) or 525362.3.peg.296 or (525362.3.peg.432 and 525362.3.peg.434) or 525362.3.peg.627 or (525362.3.peg.638 and 525362.3.peg.640 and 525362.3.peg.641 and 525362.3.peg.642)
   MetaNetX MNXR66735

10. L-alanyl-L-leucine transport via ABC system
   L-alanyl-L-leucine [extracellular] + ATP [cytoplasm] + H2O [cytoplasm] -> ADP [cytoplasm] + L-alanyl-L-leucine [cytoplasm] + H+ [cytoplasm] + phosphate [cytoplasm]
   Genes: 525362.3.peg.1097 or 525362.3.peg.1199 or (525362.3.peg.222 and 525362.3.peg.223 and 525362.3.peg.225 and 525362.3.peg.226) or 525362.3.peg.296 or (525362.3.peg.432 and 525362.3.peg.434) or 525362.3.peg.627 or (525362.3.peg.638 and 525362.3.peg.640 and 525362.3.peg.641 and 525362.3.peg.642)
   MetaNetX MNXR66736

11. Transport of Alanine via Pat4
   L-alanine [extracellular] <-> L-alanine [cytoplasm]
   Genes: 525362.3.11.peg or 525362.3.144.peg or 525362.3.1098.peg or 525362.3.1214.peg

12. L-alanyl-L-threonine transport via ABC system
   L-alanyl-L-threonine [extracellular] + ATP [cytoplasm] + H2O [cytoplasm] -> ADP [cytoplasm] + L-alanyl-L-threonine [cytoplasm] + H+ [cytoplasm] + phosphate [cytoplasm]
   Genes: 525362.3.peg.1097 or 525362.3.peg.1199 or (525362.3.peg.222 and 525362.3.peg.223 and 525362.3.peg.225 and 525362.3.peg.226) or 525362.3.peg.296 or (525362.3.peg.432 and 525362.3.peg.434) or 525362.3.peg.627 or (525362.3.peg.638 and 525362.3.peg.640 and 525362.3.peg.641 and 525362.3.peg.642)
   MetaNetX MNXR79909

13. L-arabinose transport via ABC system, EC 3.6.3.17
   L-arabinose [extracellular] + ATP [cytoplasm] + H2O [cytoplasm] -> ADP [cytoplasm] + L-arabinose [cytoplasm] + H+ [cytoplasm] + phosphate [cytoplasm]
   Genes: 525362.3.peg.315
   MetaNetX MNXR774

14. L-arginine transport via ABC system, EC 3.6.3.21
   L-arginine [extracellular] + ATP [cytoplasm] + H2O [cytoplasm] -> ADP [cytoplasm] + L-arginine [cytoplasm] + H+ [cytoplasm] + phosphate [cytoplasm]
   Genes: 525362.3.191_30.peg or 525362.3.343_30.peg
   MetaNetX MNXR785

15. arsenobetaine transport in via proton symport
   Arsenobetaine [extracellular] + H+ [extracellular] <-> Arsenobetaine [cytoplasm] + H+ [cytoplasm]
   Genes: 525362.3.peg.43
   MetaNetX MNXR79899

16. L-asparagine reversible transport via proton symport
   L-asparagine [extracellular] + H+ [extracellular] <-> L-asparagine [cytoplasm] + H+ [cytoplasm]
   MetaNetX MNXR849

17. L-aspartate reversible transport via proton symport
   L-aspartate [extracellular] + H+ [extracellular] <-> L-aspartate [cytoplasm] + H+ [cytoplasm]
   MetaNetX MNXR873

18. Biotin transport via ABC system
   ATP [cytoplasm] + Biotin [extracellular] + H2O [cytoplasm] -> ADP [cytoplasm] + Biotin [cytoplasm] + H+ [cytoplasm] + phosphate [cytoplasm]
   Genes: 525362.3.1663_16.peg
   MetaNetX MNXR27598

19. Benzamide transport via proton symport
   Benzamide [extracellular] + H+ [extracellular] <-> Benzamide [cytoplasm] + H+ [cytoplasm]

20. beta-glucuronidase reaction product export Benzoate
   benzoate [cytoplasm] -> benzoate [extracellular]

21. calcium transport via ABC system, EC 3.6.3, 3.6.3.8
   ATP [cytoplasm] + calcium(2+) [extracellular] + H2O [cytoplasm] -> ADP [cytoplasm] + calcium(2+) [cytoplasm] + H+ [cytoplasm] + phosphate [cytoplasm]
   MetaNetX MNXR1035

22. cadmium transport out via ABC system, EC 3.6.3.3, 3.6.3.46
   ATP [cytoplasm] + Cadmium [cytoplasm] + H2O [cytoplasm] -> ADP [cytoplasm] + Cadmium [extracellular] + H+ [cytoplasm] + phosphate [cytoplasm]
   Genes: 525362.3.peg.1896 or 525362.3.peg.580 or 525362.3.peg.712
   MetaNetX MNXR19981

23. cellobiose transport via PEPPyr PTS
   cellobiose [extracellular] + Phosphoenolpyruvate [cytoplasm] -> 6-Phospho-beta-D-glucosyl-(1,4)-D-glucose [cytoplasm] + Pyruvate [cytoplasm]
   Genes: (525362.3.peg.673 and 525362.3.peg.674 and 525362.3.peg.675 and 525362.3.peg.761) or 525362.3.peg.762
   MetaNetX MNXR66727

24. L-cysteinylglycine transport via ABC system
   ATP [cytoplasm] + L-cysteinylglycine [extracellular] + H2O [cytoplasm] -> ADP [cytoplasm] + L-cysteinylglycine [cytoplasm] + H+ [cytoplasm] + phosphate [cytoplasm]
   Genes: 525362.3.peg.1097 or 525362.3.peg.1199 or (525362.3.peg.222 and 525362.3.peg.223 and 525362.3.peg.225 and 525362.3.peg.226) or 525362.3.peg.296 or (525362.3.peg.432 and 525362.3.peg.434) or 525362.3.peg.627 or (525362.3.peg.638 and 525362.3.peg.640 and 525362.3.peg.641 and 525362.3.peg.642)
   MetaNetX MNXR1130

25. CO2 Transporter via Diffusion
   CO2 [extracellular] <-> CO2 [cytoplasm]
   MetaNetX MNXR96810

26. cobalt transport in/out via permease (no H+)
   Co2+ [cytoplasm] <-> Co2+ [extracellular]
   Genes: 525362.3.peg.1260
   MetaNetX MNXR82021

27. L-cysteine reversible transport via proton symport
   L-cysteine [extracellular] + H+ [extracellular] <-> L-cysteine [cytoplasm] + H+ [cytoplasm]

28. D-Alanine Transport via Proton Symport
   D-alanine [extracellular] + H+ [extracellular] <-> D-alanine [cytoplasm] + H+ [cytoplasm]
   Genes: (525362.3.peg.1098 and 525362.3.peg.11) or 525362.3.peg.1214 or 525362.3.peg.1214 or 525362.3.peg.144 or 525362.3.peg.144
   MetaNetX MNXR97135

29. Dextrin uptake via ABC transporter
   ATP [cytoplasm] + Dextrin [extracellular] + H2O [cytoplasm] -> ADP [cytoplasm] + Dextrin [cytoplasm] + H+ [cytoplasm] + phosphate [cytoplasm]

30. d_Serine transport via proton symport
   H+ [extracellular] + D-serine [extracellular] <-> H+ [cytoplasm] + D-serine [cytoplasm]
   Genes: (525362.3.peg.1098 and 525362.3.peg.11) or 525362.3.peg.1214 or 525362.3.peg.144
   MetaNetX MNXR1803

31. D-Lactate Transport via Proton Symport
   H+ [extracellular] + D-lactate [extracellular] <-> H+ [cytoplasm] + D-lactate [cytoplasm]
   MetaNetX MNXR97838

32. ethanol reversible transport via proton symport
   Ethanol [extracellular] + H+ [extracellular] <-> Ethanol [cytoplasm] + H+ [cytoplasm]

33. iron (II) transport via ABC system
   ATP [cytoplasm] + Fe2+ [extracellular] + H2O [cytoplasm] -> ADP [cytoplasm] + Fe2+ [cytoplasm] + H+ [cytoplasm] + phosphate [cytoplasm]
   Genes: 525362.3.peg.1278
   MetaNetX MNXR2211

34. iron (III) transport via ABC system, EC 3.6.3.30
   ATP [cytoplasm] + Fe3+ [extracellular] + H2O [cytoplasm] -> ADP [cytoplasm] + Fe3+ [cytoplasm] + H+ [cytoplasm] + phosphate [cytoplasm]
   MetaNetX MNXR2227

35. Folate Transport by ABCa11
   ATP [cytoplasm] + Folate [cytoplasm] + H2O [cytoplasm] -> ADP [cytoplasm] + Folate [extracellular] + H+ [cytoplasm] + phosphate [cytoplasm]
   Genes: 525362.3.1949_27.peg or 525362.3.1950_27.peg or 525362.3.1951_26.peg

36. formate transport via diffusion
   Formate [extracellular] <-> Formate [cytoplasm]

37. D-fructose transport via PEP:Pyr PTS
   D-Fructose [extracellular] + Phosphoenolpyruvate [cytoplasm] -> D-Fructose 1-phosphate [cytoplasm] + Pyruvate [cytoplasm]
   Genes: 525362.3.peg.1787 and 525362.3.peg.1788 and 525362.3.peg.1789 and 525362.3.peg.521
   MetaNetX MNXR82881

38. D-galactose transport via ABC system, EC 3.6.3.17
   ATP [cytoplasm] + D-Galactose [extracellular] + H2O [cytoplasm] -> ADP [cytoplasm] + D-Galactose [cytoplasm] + H+ [cytoplasm] + phosphate [cytoplasm]
   MetaNetX MNXR50923

39. Galactose Transport (Uniport)
   D-Galactose [extracellular] <-> D-Galactose [cytoplasm]
   MetaNetX MNXR100025

40. D-glucose transport via ABC system, EC 3.6.3.17
   ATP [cytoplasm] + D-glucose [extracellular] + H2O [cytoplasm] -> ADP [cytoplasm] + D-glucose [cytoplasm] + H+ [cytoplasm] + phosphate [cytoplasm]
   Genes: 525362.3.peg.315
   MetaNetX MNXR93922

41. D-glucose transport via PEP:Pyr PTS
   D-glucose [extracellular] + Phosphoenolpyruvate [cytoplasm] -> D-Glucose 6-phosphate [cytoplasm] + Pyruvate [cytoplasm]
   Genes: 525362.3.peg.368
   MetaNetX MNXR93928

42. L-glutamate transport via proton symport, reversible
   L-glutamate [extracellular] + H+ [extracellular] <-> L-glutamate [cytoplasm] + H+ [cytoplasm]
   MetaNetX MNXR31615

43. Glycyl-L-asparagine transport via ABC system
   ATP [cytoplasm] + Glycyl-L-asparagine [extracellular] + H2O [cytoplasm] -> ADP [cytoplasm] + Glycyl-L-asparagine [cytoplasm] + H+ [cytoplasm] + phosphate [cytoplasm]
   Genes: 525362.3.peg.1097 or 525362.3.peg.1199 or (525362.3.peg.222 and 525362.3.peg.223 and 525362.3.peg.225 and 525362.3.peg.226) or 525362.3.peg.296 or (525362.3.peg.432 and 525362.3.peg.434) or 525362.3.peg.627 or (525362.3.peg.638 and 525362.3.peg.640 and 525362.3.peg.641 and 525362.3.peg.642)
   MetaNetX MNXR66738

44. Glycyl-L-aspartate transport via ABC system
   ATP [cytoplasm] + Glycyl-L-aspartate [extracellular] + H2O [cytoplasm] -> ADP [cytoplasm] + Glycyl-L-aspartate [cytoplasm] + H+ [cytoplasm] + phosphate [cytoplasm]
   Genes: 525362.3.peg.1097 or 525362.3.peg.1199 or (525362.3.peg.222 and 525362.3.peg.223 and 525362.3.peg.225 and 525362.3.peg.226) or 525362.3.peg.296 or (525362.3.peg.432 and 525362.3.peg.434) or 525362.3.peg.627 or (525362.3.peg.638 and 525362.3.peg.640 and 525362.3.peg.641 and 525362.3.peg.642)
   MetaNetX MNXR66732

45. Glycine betaine transport via proton symport, reversible
   glycine betaine [extracellular] + H+ [extracellular] <-> glycine betaine [cytoplasm] + H+ [cytoplasm]
   Genes: 525362.3.peg.43
   MetaNetX MNXR2745

46. sn-Glycerol 3-phosphate transport via ABC system, EC 3.6.3.20
   ATP [cytoplasm] + Glycerol 3-phosphate [extracellular] + H2O [cytoplasm] -> ADP [cytoplasm] + Glycerol 3-phosphate [cytoplasm] + H+ [cytoplasm] + phosphate [cytoplasm]
   Genes: 525362.3.peg.166 and 525362.3.peg.167 and 525362.3.peg.168
   MetaNetX MNXR2750

47. Gly-Cys ABC transporter
   ATP [cytoplasm] + Gly-Cys [extracellular] + H2O [cytoplasm] -> ADP [cytoplasm] + Gly-Cys [cytoplasm] + H+ [cytoplasm] + phosphate [cytoplasm]
   Genes: 525362.3.peg.1097 or 525362.3.peg.1199 or (525362.3.peg.222 and 525362.3.peg.223 and 525362.3.peg.225 and 525362.3.peg.226) or 525362.3.peg.296 or (525362.3.peg.432 and 525362.3.peg.434) or 525362.3.peg.627 or (525362.3.peg.638 and 525362.3.peg.640 and 525362.3.peg.641 and 525362.3.peg.642)
   MetaNetX MNXR29608

48. Glycerol Transport via Channel
   Glycerol [cytoplasm] <-> Glycerol [extracellular]
   Genes: 525362.3.peg.374
   MetaNetX MNXR100343

49. Glycyl-L-glutamine transport via ABC system
   ATP [cytoplasm] + Glycyl-L-glutamine [extracellular] + H2O [cytoplasm] -> ADP [cytoplasm] + Glycyl-L-glutamine [cytoplasm] + H+ [cytoplasm] + phosphate [cytoplasm]
   Genes: 525362.3.peg.1097 or 525362.3.peg.1199 or (525362.3.peg.222 and 525362.3.peg.223 and 525362.3.peg.225 and 525362.3.peg.226) or 525362.3.peg.296 or (525362.3.peg.432 and 525362.3.peg.434) or 525362.3.peg.627 or (525362.3.peg.638 and 525362.3.peg.640 and 525362.3.peg.641 and 525362.3.peg.642)
   MetaNetX MNXR66739

50. Glycyl-L-glutamate transport via ABC system
   ATP [cytoplasm] + Glycyl-L-glutamate [extracellular] + H2O [cytoplasm] -> ADP [cytoplasm] + Glycyl-L-glutamate [cytoplasm] + H+ [cytoplasm] + phosphate [cytoplasm]
   Genes: 525362.3.peg.1097 or 525362.3.peg.1199 or (525362.3.peg.222 and 525362.3.peg.223 and 525362.3.peg.225 and 525362.3.peg.226) or 525362.3.peg.296 or (525362.3.peg.432 and 525362.3.peg.434) or 525362.3.peg.627 or (525362.3.peg.638 and 525362.3.peg.640 and 525362.3.peg.641 and 525362.3.peg.642)
   MetaNetX MNXR66729

51. Transport of Glycylleucine by the Apical Pept1 Amino Acid Transporters
   Glycylleucine [extracellular] + H+ [extracellular] -> Glycylleucine [cytoplasm] + H+ [cytoplasm]
   Genes: 525362.3.peg.1097 or 525362.3.peg.1199 or (525362.3.peg.222 and 525362.3.peg.223 and 525362.3.peg.225 and 525362.3.peg.226) or 525362.3.peg.296 or (525362.3.peg.432 and 525362.3.peg.434) or 525362.3.peg.627 or (525362.3.peg.638 and 525362.3.peg.640 and 525362.3.peg.641 and 525362.3.peg.642)
   MetaNetX MNXR100350

52. Glycyl-L-methionine transport via ABC system
   ATP [cytoplasm] + Glycyl-L-methionine [extracellular] + H2O [cytoplasm] -> ADP [cytoplasm] + Glycyl-L-methionine [cytoplasm] + H+ [cytoplasm] + phosphate [cytoplasm]
   Genes: 525362.3.peg.1097 or 525362.3.peg.1199 or (525362.3.peg.222 and 525362.3.peg.223 and 525362.3.peg.225 and 525362.3.peg.226) or 525362.3.peg.296 or (525362.3.peg.432 and 525362.3.peg.434) or 525362.3.peg.627 or (525362.3.peg.638 and 525362.3.peg.640 and 525362.3.peg.641 and 525362.3.peg.642)
   MetaNetX MNXR66730

53. Glycyl-L-phenylalanine transport via ABC system
   ATP [cytoplasm] + Glycylphenylalanine [extracellular] + H2O [cytoplasm] -> ADP [cytoplasm] + Glycylphenylalanine [cytoplasm] + H+ [cytoplasm] + phosphate [cytoplasm]
   Genes: 525362.3.peg.1097 or 525362.3.peg.1199 or (525362.3.peg.222 and 525362.3.peg.223 and 525362.3.peg.225 and 525362.3.peg.226) or 525362.3.peg.296 or (525362.3.peg.432 and 525362.3.peg.434) or 525362.3.peg.627 or (525362.3.peg.638 and 525362.3.peg.640 and 525362.3.peg.641 and 525362.3.peg.642)
   MetaNetX MNXR29610

54. Glycyl-L-proline transport via ABC system
   ATP [cytoplasm] + Glycylproline [extracellular] + H2O [cytoplasm] -> ADP [cytoplasm] + Glycylproline [cytoplasm] + H+ [cytoplasm] + phosphate [cytoplasm]
   Genes: 525362.3.peg.1097 or 525362.3.peg.1199 or (525362.3.peg.222 and 525362.3.peg.223 and 525362.3.peg.225 and 525362.3.peg.226) or 525362.3.peg.296 or (525362.3.peg.432 and 525362.3.peg.434) or 525362.3.peg.627 or (525362.3.peg.638 and 525362.3.peg.640 and 525362.3.peg.641 and 525362.3.peg.642)
   MetaNetX MNXR27780

55. Glycyl-L-tyrosine transport via ABC system
   ATP [cytoplasm] + Glycyl-L-tyrosine [extracellular] + H2O [cytoplasm] -> ADP [cytoplasm] + Glycyl-L-tyrosine [cytoplasm] + H+ [cytoplasm] + phosphate [cytoplasm]
   Genes: 525362.3.peg.1097 or 525362.3.peg.1199 or (525362.3.peg.222 and 525362.3.peg.223 and 525362.3.peg.225 and 525362.3.peg.226) or 525362.3.peg.296 or (525362.3.peg.432 and 525362.3.peg.434) or 525362.3.peg.627 or (525362.3.peg.638 and 525362.3.peg.640 and 525362.3.peg.641 and 525362.3.peg.642)
   MetaNetX MNXR29611

56. Glycine Reversible Transport via Proton Symport
   Glycine [extracellular] + H+ [extracellular] <-> Glycine [cytoplasm] + H+ [cytoplasm]
   Genes: 525362.3.1098_7.peg or 525362.3.11_7.peg or 525362.3.1214_7.peg or 525362.3.144_7.peg
   MetaNetX MNXR100368

57. guanine transport in via proton symport
   Guanine [extracellular] + H+ [extracellular] -> Guanine [cytoplasm] + H+ [cytoplasm]

58. H2O Transport via Diffusion
   H2O [extracellular] <-> H2O [cytoplasm]
   MetaNetX MNXR98641

59. Mercury (Hg+2) ABC transporter
   ATP [cytoplasm] + H2O [cytoplasm] + Hg2+ [cytoplasm] -> ADP [cytoplasm] + H+ [cytoplasm] + Hg2+ [extracellular] + phosphate [cytoplasm]
   Genes: 525362.3.peg.1896 or 525362.3.peg.580 or 525362.3.peg.712
   MetaNetX MNXR2956

60. L-histidine reversible transport via proton symport
   H+ [extracellular] + L-histidine [extracellular] <-> H+ [cytoplasm] + L-histidine [cytoplasm]
   MetaNetX MNXR2972

61. Hydroxymethylpyrimidine transport via ABC
   4-Amino-5-hydroxymethyl-2-methylpyrimidine [extracellular] + ATP [cytoplasm] + H2O [cytoplasm] -> 4-Amino-5-hydroxymethyl-2-methylpyrimidine [cytoplasm] + ADP [cytoplasm] + H+ [cytoplasm] + phosphate [cytoplasm]
   Genes: 525362.3.203_29.peg or 525362.3.204_26.peg

62. Hypoxanthine Transport
   Hypoxanthine [extracellular] <-> Hypoxanthine [cytoplasm]
   Genes: 525362.3.peg.461
   MetaNetX MNXR100749

63. L-isoleucine transport via ABC system
   ATP [cytoplasm] + H2O [cytoplasm] + L-isoleucine [extracellular] -> ADP [cytoplasm] + H+ [cytoplasm] + L-isoleucine [cytoplasm] + phosphate [cytoplasm]
   Genes: 525362.3.157_24.peg or 525362.3.158_25.peg or 525362.3.159_26.peg or 525362.3.160_23.peg or 525362.3.161_22.peg
   MetaNetX MNXR3094

64. L-isoleucine reversible transport via proton symport
   H+ [extracellular] + L-isoleucine [extracellular] <-> H+ [cytoplasm] + L-isoleucine [cytoplasm]
   Genes: 525362.3.peg.139 or 525362.3.peg.269
   MetaNetX MNXR3095

65. Transport of L-Isoleucine  via Sodium Symport
   L-isoleucine [extracellular] + Sodium [extracellular] -> L-isoleucine [cytoplasm] + Sodium [cytoplasm]
   Genes: 525362.3.139_27.peg or 525362.3.269_27.peg
   MetaNetX MNXR100823

66. Lactulose transport via proton symport
   H+ [extracellular] + Lactulose [extracellular] <-> H+ [cytoplasm] + Lactulose [cytoplasm]

67. L-leucine transport via ABC system
   ATP [cytoplasm] + H2O [cytoplasm] + L-leucine [extracellular] -> ADP [cytoplasm] + H+ [cytoplasm] + L-leucine [cytoplasm] + phosphate [cytoplasm]
   Genes: 525362.3.157_24.peg or 525362.3.158_25.peg or 525362.3.159_26.peg or 525362.3.160_23.peg or 525362.3.161_22.peg
   MetaNetX MNXR3222

68. L-leucine reversible transport via proton symport
   H+ [extracellular] + L-leucine [extracellular] <-> H+ [cytoplasm] + L-leucine [cytoplasm]
   Genes: 525362.3.peg.139 or 525362.3.peg.269
   MetaNetX MNXR3223

69. Transport of L-Leucine via Sodium Symport
   L-leucine [extracellular] + Sodium [extracellular] -> L-leucine [cytoplasm] + Sodium [cytoplasm]
   Genes: 525362.3.139_27.peg or 525362.3.269_27.peg
   MetaNetX MNXR101056

70. L-Lactate Reversible Transport via Proton Symport
   H+ [extracellular] + L-lactate [extracellular] <-> H+ [cytoplasm] + L-lactate [cytoplasm]
   MetaNetX MNXR101277

71. maltohexaose transport via ABC system
   ATP [cytoplasm] + H2O [cytoplasm] + Maltohexaose [extracellular] -> ADP [cytoplasm] + H+ [cytoplasm] + Maltohexaose [cytoplasm] + phosphate [cytoplasm]
   Genes: 525362.3.peg.351 and 525362.3.peg.352 and 525362.3.peg.353
   MetaNetX MNXR55687

72. Maltotriose transport via ABC system, EC 3.6.3
   ATP [cytoplasm] + H2O [cytoplasm] + maltotriose [extracellular] -> ADP [cytoplasm] + H+ [cytoplasm] + maltotriose [cytoplasm] + phosphate [cytoplasm]
   Genes: 525362.3.peg.351 and 525362.3.peg.352 and 525362.3.peg.353
   MetaNetX MNXR55689

73. maltose transport via ABC system, EC 3.6.3.19
   ATP [cytoplasm] + H2O [cytoplasm] + Maltose [extracellular] -> ADP [cytoplasm] + H+ [cytoplasm] + Maltose [cytoplasm] + phosphate [cytoplasm]
   Genes: 525362.3.peg.315 or (525362.3.peg.351 and 525362.3.peg.352 and 525362.3.peg.353)
   MetaNetX MNXR3403

74. maltose transport via PEP:Pyr PTS
   Maltose [extracellular] + Phosphoenolpyruvate [cytoplasm] -> Maltose 6-phosphate [cytoplasm] + Pyruvate [cytoplasm]
   Genes: 525362.3.peg.1787 and 525362.3.peg.1788 and 525362.3.peg.1789 and 525362.3.peg.368
   MetaNetX MNXR3404

75. mannotriose transport via ABC transporter
   ATP [cytoplasm] + H2O [cytoplasm] + mannotriose (beta-1,4) [extracellular] -> ADP [cytoplasm] + H+ [cytoplasm] + mannotriose (beta-1,4) [cytoplasm] + phosphate [cytoplasm]

76. mannose transport via ABC transporter
   ATP [cytoplasm] + H2O [cytoplasm] + D-Mannose [extracellular] -> ADP [cytoplasm] + H+ [cytoplasm] + D-Mannose [cytoplasm] + phosphate [cytoplasm]

77. D-mannose transport via PEP:Pyr PTS
   D-Mannose [extracellular] + Phosphoenolpyruvate [cytoplasm] -> D-Mannose 6-phosphate [cytoplasm] + Pyruvate [cytoplasm]
   Genes: (525362.3.peg.1634 and 525362.3.peg.1652 and 525362.3.peg.1653 and 525362.3.peg.1787 and 525362.3.peg.1788 and 525362.3.peg.1789 and 525362.3.peg.426 and 525362.3.peg.427 and 525362.3.peg.428 and 525362.3.peg.429) or (525362.3.peg.1634 and 525362.3.peg.1787 and 525362.3.peg.1789 and 525362.3.peg.427 and 525362.3.peg.429) or (525362.3.peg.1652 and 525362.3.peg.1787 and 525362.3.peg.1789 and 525362.3.peg.427 and 525362.3.peg.429) or (525362.3.peg.1787 and 525362.3.peg.1789 and 525362.3.peg.427 and 525362.3.peg.428 and 525362.3.peg.429) or (525362.3.peg.1787 and 525362.3.peg.1789 and 525362.3.peg.427 and 525362.3.peg.428 and 525362.3.peg.429)
   MetaNetX MNXR3429

78. melibiose transport via ABC system (import)
   ATP [cytoplasm] + H2O [cytoplasm] + Melibiose [extracellular] -> ADP [cytoplasm] + H+ [cytoplasm] + Melibiose [cytoplasm] + phosphate [cytoplasm]

79. L-methionyl-L-alanine transport via ABC system
   ATP [cytoplasm] + H2O [cytoplasm] + L-methionyl-L-alanine [extracellular] -> ADP [cytoplasm] + H+ [cytoplasm] + L-methionyl-L-alanine [cytoplasm] + phosphate [cytoplasm]
   Genes: 525362.3.peg.1097 or 525362.3.peg.1199 or (525362.3.peg.222 and 525362.3.peg.223 and 525362.3.peg.225 and 525362.3.peg.226) or 525362.3.peg.296 or (525362.3.peg.432 and 525362.3.peg.434) or 525362.3.peg.627 or (525362.3.peg.638 and 525362.3.peg.640 and 525362.3.peg.641 and 525362.3.peg.642)
   MetaNetX MNXR79907

80. D-methionine transport via ABC system
   ATP [cytoplasm] + H2O [cytoplasm] + D-Methionine [extracellular] -> ADP [cytoplasm] + H+ [cytoplasm] + D-Methionine [cytoplasm] + phosphate [cytoplasm]
   Genes: (525362.3.peg.107 and 525362.3.peg.108) or (525362.3.peg.171 and 525362.3.peg.173)
   MetaNetX MNXR3489

81. L-methionine S-oxide transport via ABC system
   ATP [cytoplasm] + H2O [cytoplasm] + L-Methionine Sulfoxide [extracellular] -> ADP [cytoplasm] + H+ [cytoplasm] + L-Methionine Sulfoxide [cytoplasm] + phosphate [cytoplasm]
   Genes: (525362.3.peg.107 and 525362.3.peg.108) or (525362.3.peg.171 and 525362.3.peg.173)
   MetaNetX MNXR3496

82. L-methionine R-oxide transport via ABC system
   ATP [cytoplasm] + H2O [cytoplasm] + L-methionine-R-sulfoxide [extracellular] -> ADP [cytoplasm] + H+ [cytoplasm] + L-methionine-R-sulfoxide [cytoplasm] + phosphate [cytoplasm]
   Genes: (525362.3.peg.107 and 525362.3.peg.108) or (525362.3.peg.171 and 525362.3.peg.173)
   MetaNetX MNXR27805

83. L-methionine transport via ABC system
   ATP [cytoplasm] + H2O [cytoplasm] + L-methionine [extracellular] -> ADP [cytoplasm] + H+ [cytoplasm] + L-methionine [cytoplasm] + phosphate [cytoplasm]
   Genes: 525362.3.107_25.peg or 525362.3.109_23.peg or 525362.3.171_24.peg or 525362.3.172_23.peg or 525362.3.173_25.peg
   MetaNetX MNXR3503

84. manganese transport in via proton symport
   H+ [extracellular] + Mn2+ [extracellular] -> H+ [cytoplasm] + Mn2+ [cytoplasm]
   Genes: 525362.3.peg.1535
   MetaNetX MNXR69476

85. Nicotinic acid transport by proton symport reversible
   H+ [cytoplasm] + Nicotinate [cytoplasm] <-> H+ [extracellular] + Nicotinate [extracellular]

86. Transport of Ammonium ion, EC 3.2.1.18
   Ammonium [extracellular] <-> Ammonium [cytoplasm]
   MetaNetX MNXR82602

87. O2 Transport (Diffusion)
   O2 [extracellular] <-> O2 [cytoplasm]
   MetaNetX MNXR102090

88. Lead (Pb+2) ABC transporter
   ATP [cytoplasm] + H2O [cytoplasm] + Lead [cytoplasm] -> ADP [cytoplasm] + H+ [cytoplasm] + Lead [extracellular] + phosphate [cytoplasm]
   Genes: 525362.3.peg.1896 or 525362.3.peg.580 or 525362.3.peg.712
   MetaNetX MNXR94339

89. L-phenylalanine reversible transport via proton symport
   H+ [extracellular] + L-phenylalanine [extracellular] <-> H+ [cytoplasm] + L-phenylalanine [cytoplasm]
   MetaNetX MNXR29122

90. phosphate transport via ABC system, EC 3.6.3.27
   ATP [cytoplasm] + H2O [cytoplasm] + phosphate [extracellular] -> ADP [cytoplasm] + H+ [cytoplasm] + 2 phosphate [cytoplasm]
   Genes: (525362.3.peg.1960 and 525362.3.peg.1961 and 525362.3.peg.1962 and 525362.3.peg.1963 and 525362.3.peg.1964 and 525362.3.peg.403 and 525362.3.peg.404 and 525362.3.peg.405 and 525362.3.peg.406 and 525362.3.peg.407) or 525362.3.peg.745
   MetaNetX MNXR4293

91. Pantothenate transport via ECF transporter
   ATP [cytoplasm] + H2O [cytoplasm] + (R)-Pantothenate [extracellular] -> ADP [cytoplasm] + H+ [cytoplasm] + phosphate [cytoplasm] + (R)-Pantothenate [cytoplasm]
   Genes: 525362.3.1561.peg

92. L-Proline Reversible Transport via Proton Symport
   H+ [extracellular] + L-proline [extracellular] <-> H+ [cytoplasm] + L-proline [cytoplasm]
   MetaNetX MNXR103211

93. Putrescine-ABC transport, EC 3.6.3.31
   ATP [cytoplasm] + H2O [cytoplasm] + Putrescine [extracellular] -> ADP [cytoplasm] + H+ [cytoplasm] + phosphate [cytoplasm] + Putrescine [cytoplasm]
   Genes: 525362.3.peg.605 and 525362.3.peg.606 and 525362.3.peg.607 and 525362.3.peg.608
   MetaNetX MNXR29076

94. Transport of Pyridoxamine via Diffusion
   Pyridoxamine [extracellular] <-> Pyridoxamine [cytoplasm]
   Genes: 525362.3.peg.474
   MetaNetX MNXR103358

95. Pyridoxine transport via ECF transporter
   ATP [cytoplasm] + H2O [cytoplasm] + Pyridoxine [extracellular] -> ADP [cytoplasm] + H+ [cytoplasm] + phosphate [cytoplasm] + Pyridoxine [cytoplasm]
   Genes: 525362.3.475_17.peg

96. Transport of Pyridoxine via Diffusion
   Pyridoxine [extracellular] <-> Pyridoxine [cytoplasm]
   Genes: 525362.3.peg.474
   MetaNetX MNXR103364

97. Transport of Pyridoxal
   Pyridoxal [extracellular] <-> Pyridoxal [cytoplasm]
   Genes: 525362.3.peg.474
   MetaNetX MNXR103370

98. raffinose transport via ABC system (import)
   ATP [cytoplasm] + H2O [cytoplasm] + Raffinose [extracellular] -> ADP [cytoplasm] + H+ [cytoplasm] + phosphate [cytoplasm] + Raffinose [cytoplasm]

99. riboflavin transport in via proton symport reversible
   H+ [extracellular] + Riboflavin [extracellular] <-> H+ [cytoplasm] + Riboflavin [cytoplasm]
   Genes: 525362.3.peg.1534
   MetaNetX MNXR4624

100. Riboflavin Transport (ATP Dependent)
   ATP [cytoplasm] + H2O [cytoplasm] + Riboflavin [extracellular] -> ADP [cytoplasm] + H+ [cytoplasm] + phosphate [cytoplasm] + Riboflavin [cytoplasm]
   Genes: 525362.3.1534.peg
   MetaNetX MNXR104031

101. salicin transport via PEP:Pyr PTS
   Phosphoenolpyruvate [cytoplasm] + Salicin [extracellular] -> Pyruvate [cytoplasm] + Salicin 6-phosphate [cytoplasm]
   MetaNetX MNXR55898

102. D sorbitol transport via PEPPyr PTS
   Phosphoenolpyruvate [cytoplasm] + D-glucitol [extracellular] -> Pyruvate [cytoplasm] + D-Sorbitol 6-phosphate [cytoplasm]
   Genes: 525362.3.peg.1257 and 525362.3.peg.1787 and 525362.3.peg.1788 and 525362.3.peg.1789
   MetaNetX MNXR4785

103. L-serine reversible transport via proton symport
   H+ [extracellular] + L-serine [extracellular] <-> H+ [cytoplasm] + L-serine [cytoplasm]
   Genes: (525362.3.peg.1098 and 525362.3.peg.11) or 525362.3.peg.1214 or 525362.3.peg.144
   MetaNetX MNXR104352

104. sulfate transport in via proton symport
   H+ [extracellular] + sulfate [extracellular] <-> H+ [cytoplasm] + sulfate [cytoplasm]
   MetaNetX MNXR4870

105. spermidine transport via ABC system, EC 3.6.3.31
   ATP [cytoplasm] + H2O [cytoplasm] + Spermidine [extracellular] -> ADP [cytoplasm] + H+ [cytoplasm] + phosphate [cytoplasm] + Spermidine [cytoplasm]
   Genes: 525362.3.peg.605 and 525362.3.peg.606 and 525362.3.peg.607 and 525362.3.peg.608
   MetaNetX MNXR29075

106. stachyose transport via ABC system (import)
   ATP [cytoplasm] + H2O [cytoplasm] + Stachyose [extracellular] -> ADP [cytoplasm] + H+ [cytoplasm] + phosphate [cytoplasm] + Stachyose [cytoplasm]

107. succinate transport via proton symport
   H+ [extracellular] + Succinate [extracellular] <-> H+ [cytoplasm] + Succinate [cytoplasm]
   MetaNetX MNXR4949

108. sucrose transport via PEP:Pyr PTS, EC 2.7.1.69
   Phosphoenolpyruvate [cytoplasm] + Sucrose [extracellular] -> Pyruvate [cytoplasm] + Sucrose 6-phosphate [cytoplasm]
   Genes: 525362.3.peg.1787 and 525362.3.peg.1788 and 525362.3.peg.1789 and 525362.3.peg.358
   MetaNetX MNXR4963

109. L-threonine reversible transport via proton symport
   H+ [extracellular] + L-threonine [extracellular] <-> H+ [cytoplasm] + L-threonine [cytoplasm]
   MetaNetX MNXR5067

110. L-tyrosine reversible transport via proton symport
   H+ [extracellular] + L-tyrosine [extracellular] <-> H+ [cytoplasm] + L-tyrosine [cytoplasm]
   MetaNetX MNXR5180

111. uracil transport in via proton symport
   H+ [extracellular] + uracil [extracellular] -> H+ [cytoplasm] + uracil [cytoplasm]

112. L-valine transport via ABC system
   ATP [cytoplasm] + H2O [cytoplasm] + L-valine [extracellular] -> ADP [cytoplasm] + H+ [cytoplasm] + phosphate [cytoplasm] + L-valine [cytoplasm]
   Genes: 525362.3.157_24.peg or 525362.3.158_25.peg or 525362.3.159_26.peg or 525362.3.160_23.peg or 525362.3.161_22.peg
   MetaNetX MNXR5322

113. L-valine reversible transport via proton symport
   H+ [extracellular] + L-valine [extracellular] <-> H+ [cytoplasm] + L-valine [cytoplasm]
   Genes: 525362.3.peg.139 or 525362.3.peg.269
   MetaNetX MNXR5323

114. L-Valine Transport in via Sodium Symport
   Sodium [extracellular] + L-valine [extracellular] -> Sodium [cytoplasm] + L-valine [cytoplasm]
   Genes: 525362.3.139_27.peg or 525362.3.269_27.peg
   MetaNetX MNXR105189

115. xanthine transport in via proton symport
   H+ [extracellular] + Xanthine [extracellular] <-> H+ [cytoplasm] + Xanthine [cytoplasm]
   Genes: 525362.3.1564.peg
   MetaNetX MNXR5350

116. zinc transport via ABC system, EC 3.6.3.5
   ATP [cytoplasm] + H2O [cytoplasm] + Zinc [extracellular] -> ADP [cytoplasm] + H+ [cytoplasm] + phosphate [cytoplasm] + Zinc [cytoplasm]
   Genes: 525362.3.peg.333 and 525362.3.peg.334
   MetaNetX MNXR5385

117. Major Facilitator(MFS) TCDB:2.A.1.14.6
   Chloride [extracellular] <-> Chloride [cytoplasm]
   MetaNetX MNXR1218

118. Copper transport via ABC system, EC 3.6.3.4
   ATP [cytoplasm] + Cu2+ [extracellular] + H2O [cytoplasm] -> ADP [cytoplasm] + Cu2+ [cytoplasm] + H+ [cytoplasm] + phosphate [cytoplasm]
   Genes: 525362.3.peg.1896 or 525362.3.peg.580 or 525362.3.peg.712
   MetaNetX MNXR19990

119. Copper export via ATPase, EC 3.6.3, 3.6.3.4
   ATP [cytoplasm] + Cu2+ [cytoplasm] + H2O [cytoplasm] -> ADP [cytoplasm] + Cu2+ [extracellular] + H+ [cytoplasm] + phosphate [cytoplasm]
   Genes: 525362.3.peg.1896 or 525362.3.peg.580 or 525362.3.peg.712
   MetaNetX MNXR19990

120. potassium transport via uniport reversible (facilitated diffusion)
   potassium [extracellular] <-> potassium [cytoplasm]
   MetaNetX MNXR3189

121. potassium proton antiporter irreversible
   H+ [extracellular] + potassium [cytoplasm] -> H+ [cytoplasm] + potassium [extracellular]
   Genes: 525362.3.peg.1129 or (525362.3.peg.1226 and 525362.3.peg.1227 and 525362.3.peg.1228) or 525362.3.peg.662

122. magnesium transport via ABC system, EC 3.6.3.2
   ATP [cytoplasm] + H2O [cytoplasm] + magnesium [extracellular] -> ADP [cytoplasm] + H+ [cytoplasm] + magnesium [cytoplasm] + phosphate [cytoplasm]
   MetaNetX MNXR3513

123. magnesium transport in/out via permease (no H+)
   magnesium [cytoplasm] <-> magnesium [extracellular]
   Genes: 525362.3.peg.1260 and 525362.3.peg.1261
   MetaNetX MNXR3516